A KEGG organism pathway
Organism: Spongiibacter sp. IMCC21906 (Prokaryotes > Bacteria > other Gammaproteobacteria > Spongiibacter)
Derived from the reference map by orthology, which does not show that the pathway is active here.

[Reaction sequence 1]
1. Pyruvate => (S)-2-Acetolactate. (S)-2-Acetolactate + CO2 <=> 2 Pyruvate (R00226, EC 2.2.1.6). Catalysed by acetolactate synthase I/II/III large subunit: IMCC21906_01310; acetolactate synthase I/III small subunit: IMCC21906_01311.
2. (S)-2-Acetolactate <=> 3-Hydroxy-3-methyl-2-oxobutanoic acid (R05071, EC 1.1.1.86). Catalysed by ketol-acid reductoisomerase: IMCC21906_02555, IMCC21906_02571.
3. 3-Hydroxy-3-methyl-2-oxobutanoic acid => (R)-2,3-Dihydroxy-3-methylbutanoate. (R)-2,3-Dihydroxy-3-methylbutanoate + NADP+ <=> 3-Hydroxy-3-methyl-2-oxobutanoic acid + NADPH + H+ (R04440, EC 1.1.1.86). Catalysed by ketol-acid reductoisomerase: IMCC21906_02555, IMCC21906_02571.
  Alternative to steps 2-3: (S)-2-Acetolactate => (R)-2,3-Dihydroxy-3-methylbutanoate. (R)-2,3-Dihydroxy-3-methylbutanoate + NADP+ <=> (S)-2-Acetolactate + NADPH + H+ (R04439, EC 1.1.1.86). Catalysed by ketol-acid reductoisomerase: IMCC21906_02555, IMCC21906_02571.
4. (R)-2,3-Dihydroxy-3-methylbutanoate => 3-Methyl-2-oxobutanoic acid. (R)-2,3-Dihydroxy-3-methylbutanoate <=> 3-Methyl-2-oxobutanoic acid + H2O (R04441, EC 4.2.1.9). Catalysed by dihydroxy-acid dehydratase: IMCC21906_00598.
5. 3-Methyl-2-oxobutanoic acid <=> L-Valine. L-Valine + 2-Oxoglutarate <=> 3-Methyl-2-oxobutanoic acid + L-Glutamate (R01214, EC 2.6.1.42). Catalysed by branched-chain amino acid aminotransferase: IMCC21906_00277.
6. New starting compound: 2-Oxobutanoate => (S)-2-Aceto-2-hydroxybutanoate. Pyruvate + 2-Oxobutanoate <=> (S)-2-Aceto-2-hydroxybutanoate + CO2 (R08648, EC 2.2.1.6). Catalysed by acetolactate synthase I/II/III large subunit: IMCC21906_01310; acetolactate synthase I/III small subunit: IMCC21906_01311.
7. (S)-2-Aceto-2-hydroxybutanoate <=> (R)-3-Hydroxy-3-methyl-2-oxopentanoate (R05069, EC 1.1.1.86). Catalysed by ketol-acid reductoisomerase: IMCC21906_02555, IMCC21906_02571.
8. (R)-3-Hydroxy-3-methyl-2-oxopentanoate => (R)-2,3-Dihydroxy-3-methylpentanoate. (R)-2,3-Dihydroxy-3-methylpentanoate + NADP+ <=> (R)-3-Hydroxy-3-methyl-2-oxopentanoate + NADPH + H+ (R05068, EC 1.1.1.86). Catalysed by ketol-acid reductoisomerase: IMCC21906_02555, IMCC21906_02571.
9. (R)-2,3-Dihydroxy-3-methylpentanoate => (S)-3-Methyl-2-oxopentanoic acid. (R)-2,3-Dihydroxy-3-methylpentanoate <=> (S)-3-Methyl-2-oxopentanoic acid + H2O (R05070, EC 4.2.1.9). Catalysed by dihydroxy-acid dehydratase: IMCC21906_00598.
10. (S)-3-Methyl-2-oxopentanoic acid <=> L-Isoleucine. L-Isoleucine + 2-Oxoglutarate <=> (S)-3-Methyl-2-oxopentanoic acid + L-Glutamate (R02199, EC 2.6.1.42). Catalysed by branched-chain amino acid aminotransferase: IMCC21906_00277.

[Reaction sequence 2]
1. Oxaloacetate + Acetyl-CoA => Citrate. Citrate + CoA <=> Acetyl-CoA + H2O + Oxaloacetate (R00351, EC 2.3.3.1). Catalysed by citrate synthase: IMCC21906_02221.
2. Citrate => Isocitrate. Citrate <=> cis-Aconitate + H2O (R01325, EC 4.2.1.3). Catalysed by aconitate hydratase: IMCC21906_01676; aconitate hydratase 2 / 2-methylisocitrate dehydratase: IMCC21906_02279. Then: Isocitrate <=> cis-Aconitate + H2O (R01900, EC 4.2.1.3). Catalysed by aconitate hydratase: IMCC21906_01676; aconitate hydratase 2 / 2-methylisocitrate dehydratase: IMCC21906_02279. Alternatively: Citrate <=> Isocitrate (R01324, EC 4.2.1.3). Catalysed by aconitate hydratase: IMCC21906_01676; aconitate hydratase 2 / 2-methylisocitrate dehydratase: IMCC21906_02279.
3. Isocitrate => 2-Oxoglutarate. Isocitrate + NADP+ <=> Oxalosuccinate + NADPH + H+ (R01899, EC 1.1.1.42). Catalysed by isocitrate dehydrogenase: IMCC21906_01996. Then: Oxalosuccinate <=> 2-Oxoglutarate + CO2 (R00268, EC 1.1.1.42). Catalysed by isocitrate dehydrogenase: IMCC21906_01996. Alternatively: Isocitrate + NADP+ <=> 2-Oxoglutarate + CO2 + NADPH + H+ (R00267, EC 1.1.1.42). Catalysed by isocitrate dehydrogenase: IMCC21906_01996.

[Reaction sequence 3]
1. L-Glutamate => N-Acetyl-L-glutamate. Acetyl-CoA + L-Glutamate <=> CoA + N-Acetyl-L-glutamate (R00259, EC 2.3.1.1). Catalysed by glutamate N-acetyltransferase / amino-acid N-acetyltransferase: IMCC21906_01226; amino-acid N-acetyltransferase: IMCC21906_00229.
2. N-Acetyl-L-glutamate => N-Acetyl-L-glutamate 5-phosphate. ATP + N-Acetyl-L-glutamate <=> ADP + N-Acetyl-L-glutamate 5-phosphate (R02649, EC 2.7.2.8). Catalysed by acetylglutamate kinase: IMCC21906_00290.
3. N-Acetyl-L-glutamate 5-phosphate => N-Acetyl-L-glutamate 5-semialdehyde. N-Acetyl-L-glutamate 5-semialdehyde + Orthophosphate + NADP+ <=> N-Acetyl-L-glutamate 5-phosphate + NADPH + H+ (R03443, EC 1.2.1.38). Catalysed by N-acetyl-gamma-glutamyl-phosphate reductase: IMCC21906_00881.
4. N-Acetyl-L-glutamate 5-semialdehyde => N-Acetylornithine. N-Acetylornithine + 2-Oxoglutarate <=> N-Acetyl-L-glutamate 5-semialdehyde + L-Glutamate (R02283, EC 2.6.1.11). Catalysed by acetylornithine/N-succinyldiaminopimelate aminotransferase: IMCC21906_01149.
5. N-Acetylornithine => L-Ornithine. N-Acetylornithine + H2O <=> Acetate + L-Ornithine (R00669, EC 3.5.1.16). Catalysed by acetylornithine deacetylase: IMCC21906_00282. Alternatively: N-Acetylornithine + L-Glutamate <=> L-Ornithine + N-Acetyl-L-glutamate (R02282, EC 2.3.1.35). Catalysed by glutamate N-acetyltransferase / amino-acid N-acetyltransferase: IMCC21906_01226.

[Reaction sequence 4]
1. 3-Methyl-2-oxobutanoic acid + Acetyl-CoA => alpha-Isopropylmalate. alpha-Isopropylmalate + CoA <=> Acetyl-CoA + 3-Methyl-2-oxobutanoic acid + H2O (R01213, EC 2.3.3.13). Catalysed by 2-isopropylmalate synthase: IMCC21906_02603.
2. alpha-Isopropylmalate => (2R,3S)-3-Isopropylmalate. alpha-Isopropylmalate <=> 2-Isopropylmaleate + H2O (R03968, EC 4.2.1.33). Catalysed by 3-isopropylmalate/(R)-2-methylmalate dehydratase large subunit: IMCC21906_02308; 3-isopropylmalate/(R)-2-methylmalate dehydratase small subunit: IMCC21906_02307. Then: (2R,3S)-3-Isopropylmalate <=> 2-Isopropylmaleate + H2O (R04001, EC 4.2.1.33). Catalysed by 3-isopropylmalate/(R)-2-methylmalate dehydratase large subunit: IMCC21906_02308; 3-isopropylmalate/(R)-2-methylmalate dehydratase small subunit: IMCC21906_02307.
3. (2R,3S)-3-Isopropylmalate => 4-Methyl-2-oxopentanoate. (2R,3S)-3-Isopropylmalate + NAD+ <=> (2S)-2-Isopropyl-3-oxosuccinate + NADH + H+ (R04426, EC 1.1.1.85). Catalysed by 3-isopropylmalate dehydrogenase: IMCC21906_02306. Then: 4-Methyl-2-oxopentanoate + CO2 <=> (2S)-2-Isopropyl-3-oxosuccinate (R01652). Non-enzymatic.

[Reaction sequence 5]
1. L-Aspartate => 4-Phospho-L-aspartate. ATP + L-Aspartate <=> ADP + 4-Phospho-L-aspartate (R00480, EC 2.7.2.4). Catalysed by aspartate kinase: IMCC21906_00509, IMCC21906_02435.
2. 4-Phospho-L-aspartate => L-Aspartate 4-semialdehyde. L-Aspartate 4-semialdehyde + Orthophosphate + NADP+ <=> 4-Phospho-L-aspartate + NADPH + H+ (R02291, EC 1.2.1.11). Catalysed by aspartate-semialdehyde dehydrogenase: IMCC21906_02305.
3. L-Aspartate 4-semialdehyde => L-2,4-Diaminobutanoate. L-Glutamate + L-Aspartate 4-semialdehyde <=> 2-Oxoglutarate + L-2,4-Diaminobutanoate (R06977, EC 2.6.1.76). Catalysed by diaminobutyrate-2-oxoglutarate transaminase: IMCC21906_00004, IMCC21906_00507, IMCC21906_03250.
4. L-2,4-Diaminobutanoate => N(gamma)-Acetyldiaminobutyrate. L-2,4-Diaminobutanoate + Acetyl-CoA <=> N(gamma)-Acetyldiaminobutyrate + CoA (R06978, EC 2.3.1.178). Catalysed by L-2,4-diaminobutyric acid acetyltransferase: IMCC21906_00506.
5. N(gamma)-Acetyldiaminobutyrate => Ectoine. N(gamma)-Acetyldiaminobutyrate <=> H2O + Ectoine (R06979, EC 4.2.1.108). Catalysed by L-ectoine synthase: IMCC21906_00508.

[Reaction sequence 6 (genes listed for only part of it)]
1. Pyruvate => (R)-2-Methylmalate. Reaction R07399. No gene is listed for this step.
2. (R)-2-Methylmalate => 2-Methylmaleate. (R)-2-Methylmalate <=> 2-Methylmaleate + H2O (R03896, EC 4.2.1.35). Catalysed by 3-isopropylmalate/(R)-2-methylmalate dehydratase large subunit: IMCC21906_02308; 3-isopropylmalate/(R)-2-methylmalate dehydratase small subunit: IMCC21906_02307.
3. 2-Methylmaleate => D-erythro-3-Methylmalate. 2-Methylmaleate + H2O <=> D-erythro-3-Methylmalate (R03898, EC 4.2.1.35). Catalysed by 3-isopropylmalate/(R)-2-methylmalate dehydratase large subunit: IMCC21906_02308; 3-isopropylmalate/(R)-2-methylmalate dehydratase small subunit: IMCC21906_02307.
4. D-erythro-3-Methylmalate => 2-Oxobutanoate. 2-Oxobutanoate + CO2 + NADH + H+ <=> D-erythro-3-Methylmalate + NAD+ (R00994, EC 1.1.1.85). Catalysed by 3-isopropylmalate dehydrogenase: IMCC21906_02306.

[Further reactions]
  2-Oxoglutarate <=> L-Glutamate. L-Alanine + 2-Oxoglutarate <=> Pyruvate + L-Glutamate (R00258, EC 2.6.1.2). Catalysed by alanine-synthesizing transaminase: IMCC21906_02188.
  2-Oxoglutarate => Succinyl-CoA. 2 Reduced ferredoxin + Succinyl-CoA + CO2 + 2 H+ <=> 2 Oxidized ferredoxin + 2-Oxoglutarate + CoA (R01197, EC 1.2.7.11, 1.2.7.3). Catalysed by 2-oxoglutarate/2-oxoacid ferredoxin oxidoreductase subunit alpha: IMCC21906_01459; 2-oxoglutarate/2-oxoacid ferredoxin oxidoreductase subunit beta: IMCC21906_01460.
  2-Oxoglutarate => Succinyl-CoA. 2-Oxoglutarate + CoA + NAD+ <=> Succinyl-CoA + CO2 + NADH + H+ (R08549, EC 1.2.1.105). Catalysed by 2-oxoglutarate dehydrogenase E1 component: IMCC21906_02216; dihydrolipoyl dehydrogenase: IMCC21906_02214; 2-oxoglutarate dehydrogenase E2 component (dihydrolipoamide succinyltransferase): IMCC21906_02215.
  2-Oxoadipate => Glutaryl-CoA. 2-Oxoadipate + CoA + NAD+ <=> Glutaryl-CoA + CO2 + NADH + H+ (R01933, EC 1.2.1.-). Catalysed by dihydrolipoyl dehydrogenase: IMCC21906_02214; 2-oxoglutarate dehydrogenase E2 component (dihydrolipoamide succinyltransferase): IMCC21906_02215.
  Pyruvate => Acetyl-CoA. Pyruvate + CoA + NAD+ <=> Acetyl-CoA + CO2 + NADH + H+ (R00209, EC 1.2.1.104). Catalysed by pyruvate dehydrogenase E1 component: IMCC21906_02680; dihydrolipoyl dehydrogenase: IMCC21906_02214; pyruvate dehydrogenase E2 component (dihydrolipoyllysine-residue acetyltransferase): IMCC21906_02679.
  Pyruvate => Acetyl-CoA. 2 Reduced ferredoxin + Acetyl-CoA + CO2 + 2 H+ <=> 2 Oxidized ferredoxin + Pyruvate + CoA (R01196, EC 1.2.7.11). Catalysed by 2-oxoglutarate/2-oxoacid ferredoxin oxidoreductase subunit alpha: IMCC21906_01459; 2-oxoglutarate/2-oxoacid ferredoxin oxidoreductase subunit beta: IMCC21906_01460.
  3-Methyl-2-oxobutanoic acid => 2-Methylpropanoyl-CoA. 3-Methyl-2-oxobutanoic acid + CoA + NAD+ <=> 2-Methylpropanoyl-CoA + CO2 + NADH + H+ (R01210, EC 1.2.1.25). Catalysed by dihydrolipoyl dehydrogenase: IMCC21906_02214.
  2-Oxobutanoate <=> (S)-2-Aminobutanoate. (S)-2-Aminobutanoate + 2-Oxoglutarate <=> 2-Oxobutanoate + L-Glutamate (R10991, EC 2.6.1.42). Catalysed by branched-chain amino acid aminotransferase: IMCC21906_00277.
  (S)-3-Methyl-2-oxopentanoic acid => (S)-2-Methylbutanoyl-CoA. (S)-3-Methyl-2-oxopentanoic acid + CoA + NAD+ <=> (S)-2-Methylbutanoyl-CoA + CO2 + NADH + H+ (R03171, EC 1.2.1.25). Catalysed by dihydrolipoyl dehydrogenase: IMCC21906_02214.
  alpha-Isopropylmalate => (2R,3S)-3-Isopropylmalate. (2R,3S)-3-Isopropylmalate <=> alpha-Isopropylmalate (R10170, EC 4.2.1.33). Catalysed by 3-isopropylmalate/(R)-2-methylmalate dehydratase large subunit: IMCC21906_02308; 3-isopropylmalate/(R)-2-methylmalate dehydratase small subunit: IMCC21906_02307.
  (2R,3S)-3-Isopropylmalate => 4-Methyl-2-oxopentanoate. (2R,3S)-3-Isopropylmalate + NAD+ <=> 4-Methyl-2-oxopentanoate + CO2 + NADH + H+ (R10052, EC 1.1.1.85). Catalysed by 3-isopropylmalate dehydrogenase: IMCC21906_02306.
  4-Methyl-2-oxopentanoate <=> L-Leucine. L-Leucine + 2-Oxoglutarate <=> 4-Methyl-2-oxopentanoate + L-Glutamate (R01090, EC 2.6.1.42). Catalysed by branched-chain amino acid aminotransferase: IMCC21906_00277.
  4-Methyl-2-oxopentanoate => 3-Methylbutanoyl-CoA. 4-Methyl-2-oxopentanoate + CoA + NAD+ <=> 3-Methylbutanoyl-CoA + CO2 + NADH + H+ (R01651, EC 1.2.1.25). Catalysed by dihydrolipoyl dehydrogenase: IMCC21906_02214.
  L-Alanine <=> Pyruvate. L-Alanine + Glyoxylate <=> Pyruvate + Glycine (R00369, EC 2.6.1.44). Catalysed by alanine-glyoxylate transaminase / serine-glyoxylate transaminase / serine-pyruvate transaminase: IMCC21906_02408.
  2-(2'-Methylthio)ethylmalic acid <=> 3-(2'-Methylthio)ethylmalic acid (R08620, EC 4.2.1.170). Catalysed by 3-isopropylmalate/(R)-2-methylmalate dehydratase large subunit: IMCC21906_02308.
  Links 2-Oxo-5-methylthiopentanoic acid and Homomethionine. 2-Oxo-5-methylthiopentanoic acid + L-Amino acid <=> Homomethionine + 2-Oxo acid (R08622, EC 2.6.1.-). Catalysed by branched-chain amino acid aminotransferase: IMCC21906_00277.
  2-(3'-Methylthio)propylmalic acid <=> 3-(3'-Methylthio)propylmalic acid (R08624, EC 4.2.1.170). Catalysed by 3-isopropylmalate/(R)-2-methylmalate dehydratase large subunit: IMCC21906_02308.
  Links 2-Oxo-6-methylthiohexanoic acid and Dihomomethionine. 2-Oxo-6-methylthiohexanoic acid + L-Amino acid <=> Dihomomethionine + 2-Oxo acid (R08626, EC 2.6.1.-). Catalysed by branched-chain amino acid aminotransferase: IMCC21906_00277.
  2-(4'-Methylthio)butylmalic acid <=> 3-(4'-Methylthio)butylmalic acid (R08628, EC 4.2.1.170). Catalysed by 3-isopropylmalate/(R)-2-methylmalate dehydratase large subunit: IMCC21906_02308.
  2-(5'-Methylthio)pentylmalic acid <=> 3-(5'-Methylthio)pentylmalic acid (R08634, EC 4.2.1.170). Catalysed by 3-isopropylmalate/(R)-2-methylmalate dehydratase large subunit: IMCC21906_02308.
  2-(6'-Methylthio)hexylmalic acid <=> 3-(6'-Methylthio)hexylmalic acid (R08641, EC 4.2.1.170). Catalysed by 3-isopropylmalate/(R)-2-methylmalate dehydratase large subunit: IMCC21906_02308.
  2-(7'-Methylthio)heptylmalic acid <=> 3-(7'-Methylthio)heptylmalic acid (R08645, EC 4.2.1.170). Catalysed by 3-isopropylmalate/(R)-2-methylmalate dehydratase large subunit: IMCC21906_02308.

This pathway is 2-Oxocarboxylic acid metabolism - Spongiibacter sp. IMCC21906.
KEGG pathway spoi01210
Class: Pathway map

2-Oxocarboxylic acids, also called 2-oxo acids and alpha-keto acids, are the most elementary set of metabolites that includes pyruvate (2-oxopropanoate), 2-oxobutanoate, oxaloacetate (2-oxosuccinate) and 2-oxoglutarate. This diagram illustrates the architecture of chain extension and modification reaction modules for 2-oxocarboxylic acids. The chain extension module RM001 is a tricarboxylic pathway where acetyl-CoA derived carbon is used to extend the chain length by one. The chain modification modules RM002 (including RM032) and RM033, together with a reductive amination step (RC00006 or RC00036), generate basic and branched-chain amino acids, respectively. The modification module RM030 is used in the biosynthesis of glucosinolates, a class of plant secondary metabolites, for conversion to oxime followed by addition of thio-glucose moiety. Furthermore, the chain extension from 2-oxoadipate to 2-oxosuberate is followed by coenzyme B biosynthesis in methonogenic archaea.

[Modules complete in this genome]
  Valine/isoleucine biosynthesis, pyruvate => valine / 2-oxobutanoate => isoleucine (M00019)
  Ornithine biosynthesis, glutamate => ornithine (M00028)
  Ectoine biosynthesis, aspartate => ectoine (M00033)
  Citrate cycle, first carbon oxidation, oxaloacetate => 2-oxoglutarate (M00010)
  Citrate cycle, second carbon oxidation, 2-oxoglutarate => oxaloacetate (M00011)
  Leucine biosynthesis, 2-oxoisovalerate => 2-oxoisocaproate (M00432)
  Pyruvate oxidation, pyruvate => acetyl-CoA (M00307)

[Related pathways]
  Citrate cycle (TCA cycle); Arginine biosynthesis; Alanine, aspartate and glutamate metabolism; Glycine, serine and threonine metabolism; Cysteine and methionine metabolism; Valine, leucine and isoleucine biosynthesis; Lysine biosynthesis; Lysine degradation; Pyruvate metabolism; Propanoate metabolism; Methane metabolism
